Biosynthesis of siderophore group nonribosomal peptides - Bacillus amyloliquefaciens DSM 7
KEGG pathway bao01053
Organism: Bacillus amyloliquefaciens DSM 7 (Prokaryotes > Bacteria > Bacilli > Bacillus)
Projected from a reference pathway through KEGG orthologs, so not all of it need apply to this organism.
Class: Metabolism > Metabolism of terpenoids and polyketides

## Reactions
* Chorismate <=> Isochorismate (R01717, EC 5.4.4.2). Catalysed by isochorismate synthase: dhbC (BAMF_2995); menaquinone-specific isochorismate synthase: menF (BAMF_2863).
* Isochorismate => (2S,3S)-2,3-Dihydro-2,3-dihydroxybenzoate. Isochorismate + H2O <=> (2S,3S)-2,3-Dihydro-2,3-dihydroxybenzoate + Pyruvate (R03037, EC 3.3.2.1). Catalysed by bifunctional isochorismate lyase / aryl carrier protein: dhbB (BAMF_2993).
* (2S,3S)-2,3-Dihydro-2,3-dihydroxybenzoate => 2,3-Dihydroxybenzoate. (2S,3S)-2,3-Dihydro-2,3-dihydroxybenzoate + NAD+ <=> 2,3-Dihydroxybenzoate + NADH + H+ (R01505, EC 1.3.1.28). Catalysed by 2,3-dihydro-2,3-dihydroxybenzoate dehydrogenase: dhbA (BAMF_2996).
* 2,3-Dihydroxybenzoate => Enterochelin. 6 ATP + 3 2,3-Dihydroxybenzoate + 3 L-Serine <=> Enterochelin + 6 AMP + 6 Diphosphate (R07644, EC 6.3.2.14). Catalysed by bifunctional isochorismate lyase / aryl carrier protein: dhbB; 2,3-dihydroxybenzoate---[aryl-carrier protein] ligase: dhbE (BAMF_2994).

## Other genes on the map
* dhbF (BAMF_2992): siderophore 2,3-dihydroxybenzoate-glycine-threonine trimeric ester bacillibactin synthetase [K04780; EC 6.2.1.66]
